BiGGr 562_28729: Transport, Inner Membrane (part 2 of 2)
Organism: Escherichia coli (genome 562.28729)
301 reactions and 270 genes.
The model file names no subsystems; reactions are grouped by the subsystem or pathway that their identifiers have in BiGG, VMH, KEGG or MetaCyc, so a group may be only a fragment of its pathway.

160. Na+/myo-inositol symporter (periplasm)
   myo-inositol [periplasm] + sodium(1+) [periplasm] → myo-inositol [cytosol] + sodium(1+) [cytosol]
   Genes: BAIKNLFN_00496

161. L-methionine R-oxide transport via ABC system (periplasm)
   ATP(4-) [cytosol] + water [cytosol] + L-methionine (R)-S-oxide [periplasm] → ADP(3-) [cytosol] + hydron [cytosol] + L-methionine (R)-S-oxide [cytosol] + hydrogenphosphate [cytosol]

162. methanesulfonate transport via ABC system (periplasm)
   ATP(4-) [cytosol] + water [cytosol] + methanesulfonate [periplasm] → ADP(3-) [cytosol] + hydron [cytosol] + methanesulfonate [cytosol] + hydrogenphosphate [cytosol]
   Genes: BAIKNLFN_02537 and BAIKNLFN_02540 and BAIKNLFN_02538

163. maltose transport via ABC system (periplasm), EC 3.6.3.19
   ATP(4-) [cytosol] + water [cytosol] + maltose [periplasm] → ADP(3-) [cytosol] + hydron [cytosol] + maltose [cytosol] + hydrogenphosphate [cytosol]
   Genes: BAIKNLFN_00925 and BAIKNLFN_00928 and BAIKNLFN_00924 and BAIKNLFN_00926

164. Mannose-6-phosphate transport via phosphate antiport (periplasm)
   alpha-D-mannose 6-phosphate(2-) [periplasm] + 2 hydrogenphosphate [cytosol] → alpha-D-mannose 6-phosphate(2-) [cytosol] + 2 hydrogenphosphate [periplasm]
   Genes: BAIKNLFN_00483

165. 2-O-alpha-mannosyl-D-glycerate transport via PEP:Pyr PTS (periplasm)
   2-(alpha-D-mannosyl)-D-glycerate [periplasm] + phosphonatoenolpyruvate [cytosol] → 2-O-(6-phospho-alpha-D-mannosyl)-D-glycerate [cytosol] + pyruvate [cytosol]
   Genes: BAIKNLFN_04748 and BAIKNLFN_02257 and BAIKNLFN_04749

166. Cobinamide transport via ABC system (uptake, periplasm), EC 3.6.3.33
   ATP(4-) [cytosol] + cobinamide [periplasm] + water [cytosol] → ADP(3-) [cytosol] + cobinamide [cytosol] + hydron [cytosol] + hydrogenphosphate [cytosol]
   Genes: BAIKNLFN_03758 and BAIKNLFN_01617 and BAIKNLFN_03756

167. mannitol transport via PEP:Pyr PTS (periplasm)
   D-mannitol [periplasm] + phosphonatoenolpyruvate [cytosol] → D-mannitol 1-phosphate(2-) [cytosol] + pyruvate [cytosol]
   Genes: (BAIKNLFN_04748 and BAIKNLFN_00398 and BAIKNLFN_04749) or (BAIKNLFN_04748 and BAIKNLFN_05334 and BAIKNLFN_05333 and BAIKNLFN_04749) or (BAIKNLFN_04748 and BAIKNLFN_05065 and BAIKNLFN_05063 and BAIKNLFN_05064 and BAIKNLFN_04749)

168. NMN permease (periplasm)
   NMN(-) [periplasm] → NMN(-) [cytosol]
   Genes: BAIKNLFN_02279

169. Pantothenate sodium symporter (periplasm)
   sodium(1+) [periplasm] + (R)-pantothenate [periplasm] → sodium(1+) [cytosol] + (R)-pantothenate [cytosol]
   Genes: BAIKNLFN_00049

170. L-proline transport via ABC system (periplasm)
   ATP(4-) [cytosol] + water [cytosol] + L-proline [periplasm] → ADP(3-) [cytosol] + hydron [cytosol] + hydrogenphosphate [cytosol] + L-proline [cytosol]
   Genes: BAIKNLFN_05039 and BAIKNLFN_05040 and BAIKNLFN_05041

171. Na+/Proline-L symporter (periplasm)
   sodium(1+) [periplasm] + L-proline [periplasm] → sodium(1+) [cytosol] + L-proline [cytosol]
   Genes: BAIKNLFN_02695

172. putrescine transport via ABC system (periplasm), EC 3.6.3.31
   ATP(4-) [cytosol] + water [cytosol] + 1,4-butanediammonium [periplasm] → ADP(3-) [cytosol] + hydron [cytosol] + hydrogenphosphate [cytosol] + 1,4-butanediammonium [cytosol]
   Genes: (BAIKNLFN_02457 and BAIKNLFN_02458 and BAIKNLFN_02460 and BAIKNLFN_02459) or (BAIKNLFN_03481 and BAIKNLFN_03479 and BAIKNLFN_03480 and BAIKNLFN_03478) or (BAIKNLFN_02993 and BAIKNLFN_02994 and BAIKNLFN_02892 and BAIKNLFN_02891)

173. Adenosylcobalamin transport via ABC system (periplasm)
   cobamamide [periplasm] + ATP(4-) [cytosol] + water [cytosol] → cobamamide [cytosol] + ADP(3-) [cytosol] + hydron [cytosol] + hydrogenphosphate [cytosol]
   Genes: BAIKNLFN_03756 and BAIKNLFN_01617 and BAIKNLFN_03758

174. L-carnitine transport via ABC system (periplasm)
   ATP(4-) [cytosol] + (R)-carnitine [periplasm] + water [cytosol] → ADP(3-) [cytosol] + (R)-carnitine [cytosol] + hydron [cytosol] + hydrogenphosphate [cytosol]
   Genes: BAIKNLFN_05041 and BAIKNLFN_05039 and BAIKNLFN_05040

175. crotonobetaine transport via ABC system (periplasm)
   ATP(4-) [cytosol] + (E)-4-(trimethylammonio)but-2-enoate [periplasm] + water [cytosol] → ADP(3-) [cytosol] + (E)-4-(trimethylammonio)but-2-enoate [cytosol] + hydron [cytosol] + hydrogenphosphate [cytosol]
   Genes: BAIKNLFN_05040 and BAIKNLFN_05039 and BAIKNLFN_05041

176. D-ribose transport via ABC system (periplasm), EC 3.6.3.17
   ATP(4-) [cytosol] + water [cytosol] + D-ribofuranose [periplasm] → ADP(3-) [cytosol] + hydron [cytosol] + hydrogenphosphate [cytosol] + D-ribofuranose [cytosol]
   Genes: (BAIKNLFN_01250 and BAIKNLFN_01248 and BAIKNLFN_01249 and BAIKNLFN_01251) or (BAIKNLFN_00572 and BAIKNLFN_00573 and BAIKNLFN_00571 and BAIKNLFN_00570)

177. Glycerol-3-phosphate : phosphate antiporter (periplasm)
   sn-glycerol 3-phosphate(2-) [periplasm] + hydrogenphosphate [cytosol] → sn-glycerol 3-phosphate(2-) [cytosol] + hydrogenphosphate [periplasm]
   Genes: BAIKNLFN_04565

178. glycolate transport via sodium symport (periplasm)
   glycolate [periplasm] + sodium(1+) [periplasm] → glycolate [cytosol] + sodium(1+) [cytosol]
   Genes: BAIKNLFN_01034

179. glycerol transport via channel (periplasm)
   glycerol [cytosol] ⇌ glycerol [periplasm]
   Genes: BAIKNLFN_00801

180. H2O transport via diffusion (periplasm)
   water [periplasm] ⇌ water [cytosol]
   Genes: BAIKNLFN_02478

181. L-glutamine transport via ABC system (periplasm), EC 3.6.3.21
   ATP(4-) [cytosol] + L-glutamine [periplasm] + water [cytosol] → ADP(3-) [cytosol] + L-glutamine [cytosol] + hydron [cytosol] + hydrogenphosphate [cytosol]
   Genes: BAIKNLFN_02413 and BAIKNLFN_02411 and BAIKNLFN_02412

182. L-glutamate transport via ABC system (periplasm), EC 3.6.3.21
   ATP(4-) [cytosol] + L-glutamate(1-) [periplasm] + water [cytosol] → ADP(3-) [cytosol] + L-glutamate(1-) [cytosol] + hydron [cytosol] + hydrogenphosphate [cytosol]
   Genes: BAIKNLFN_02185 and BAIKNLFN_02187 and BAIKNLFN_02186 and BAIKNLFN_02184

183. L-histidine transport via ABC system (periplasm), EC 3.6.3.21
   ATP(4-) [cytosol] + water [cytosol] + L-histidine zwitterion [periplasm] → ADP(3-) [cytosol] + hydron [cytosol] + L-histidine zwitterion [cytosol] + hydrogenphosphate [cytosol]
   Genes: BAIKNLFN_04628 and BAIKNLFN_04627 and BAIKNLFN_04629 and BAIKNLFN_04630

184. Na+/glutamate symport (periplasm)
   L-glutamate(1-) [periplasm] + sodium(1+) [periplasm] → L-glutamate(1-) [cytosol] + sodium(1+) [cytosol]
   Genes: BAIKNLFN_00453

185. Glyceraldehyde facilitated diffusion (periplasm)
   D-glyceraldehyde [periplasm] ⇌ D-glyceraldehyde [cytosol]
   Genes: BAIKNLFN_00801

186. D-glucose transport via PEP:Pyr PTS (periplasm)
   D-glucopyranose [periplasm] + phosphonatoenolpyruvate [cytosol] → D-glucopyranose 6-phosphate(2-) [cytosol] + pyruvate [cytosol]
   Genes: (BAIKNLFN_03664 and BAIKNLFN_04748 and BAIKNLFN_04750 and BAIKNLFN_04749) or (BAIKNLFN_02869 and BAIKNLFN_04749 and BAIKNLFN_04748 and BAIKNLFN_04750) or (BAIKNLFN_03914 and BAIKNLFN_04748 and BAIKNLFN_03913 and BAIKNLFN_03912 and BAIKNLFN_04749)

187. Urea transport via facilitate diffusion (periplasm)
   carbamimidic acid [periplasm] ⇌ carbamimidic acid [cytosol]
   Genes: BAIKNLFN_00801

188. sn-Glycerol 3-phosphate transport via ABC system (periplasm), EC 3.6.3.20
   ATP(4-) [cytosol] + sn-glycerol 3-phosphate(2-) [periplasm] + water [cytosol] → ADP(3-) [cytosol] + sn-glycerol 3-phosphate(2-) [cytosol] + hydron [cytosol] + hydrogenphosphate [cytosol]
   Genes: BAIKNLFN_00233 and BAIKNLFN_00232 and BAIKNLFN_00234 and BAIKNLFN_00231

189. D-galactose transport via ABC system (periplasm), EC 3.6.3.17
   ATP(4-) [cytosol] + alpha-D-galactose [periplasm] + water [cytosol] → ADP(3-) [cytosol] + alpha-D-galactose [cytosol] + hydron [cytosol] + hydrogenphosphate [cytosol]
   Genes: (BAIKNLFN_04396 and BAIKNLFN_04397 and BAIKNLFN_04398) or (BAIKNLFN_01248 and BAIKNLFN_01250 and BAIKNLFN_01249 and BAIKNLFN_01251)

190. arsenite efflux via ATP hydrolysis (periplasm), EC 3.6.3.16
   arsenite(3-) [cytosol] + ATP(4-) [cytosol] + water [cytosol] → ADP(3-) [cytosol] + arsenite(3-) [periplasm] + hydron [cytosol] + hydrogenphosphate [cytosol]
   Genes: BAIKNLFN_00285

191. cellobiose transport via PEP:Pyr PTS
   cellobiose [extracellular space] + phosphonatoenolpyruvate [cytosol] → 6-phosphonato-beta-D-glucosyl-(1->4)-D-glucose(2-) [cytosol] + pyruvate [cytosol]
   Genes: (BAIKNLFN_05076 and BAIKNLFN_04749 and BAIKNLFN_04748) or (BAIKNLFN_04749 and BAIKNLFN_03785 and BAIKNLFN_03784 and BAIKNLFN_03783 and BAIKNLFN_04748)

192. D-mannose transport via PEP:Pyr PTS (periplasm)
   D-mannopyranose [periplasm] + phosphonatoenolpyruvate [cytosol] → alpha-D-mannose 6-phosphate(2-) [cytosol] + pyruvate [cytosol]
   Genes: BAIKNLFN_03914 and BAIKNLFN_03913 and BAIKNLFN_03912 and BAIKNLFN_04749 and BAIKNLFN_04748

193. maltose transport via PEP:Pyr PTS (periplasm)
   maltose [periplasm] + phosphonatoenolpyruvate [cytosol] → alpha-maltose 6'-phosphate(2-) [cytosol] + pyruvate [cytosol]
   Genes: BAIKNLFN_03664 and BAIKNLFN_04750 and BAIKNLFN_04748 and BAIKNLFN_04749

194. D-cysteine uptake via ABC system (periplasm)
   ATP(4-) [cytosol] + D-cysteine zwitterion [periplasm] + water [cytosol] → ADP(3-) [cytosol] + D-cysteine zwitterion [cytosol] + hydron [cytosol] + hydrogenphosphate [cytosol]

195. D-glucose transport via ABC system (periplasm), EC 3.6.3.17
   ATP(4-) [cytosol] + D-glucopyranose [periplasm] + water [cytosol] → ADP(3-) [cytosol] + D-glucopyranose [cytosol] + hydron [cytosol] + hydrogenphosphate [cytosol]
   Genes: BAIKNLFN_04397 and BAIKNLFN_04396 and BAIKNLFN_04398

196. O-Acetyl-L-serine export via facilitated transport
   O-acetyl-L-serine [cytosol] → O-acetyl-L-serine [periplasm]
   Genes: BAIKNLFN_04906 or BAIKNLFN_03377

197. sn-glycerol-3-phosphoglycerol transport via ABC system (periplasm)
   ATP(4-) [cytosol] + sn-glycero-3-phosphoglycerol(1-) [periplasm] + water [cytosol] → ADP(3-) [cytosol] + sn-glycero-3-phosphoglycerol(1-) [cytosol] + hydron [cytosol] + hydrogenphosphate [cytosol]
   Genes: BAIKNLFN_00231 and BAIKNLFN_00232 and BAIKNLFN_00234 and BAIKNLFN_00233

198. sn-glycerol-3-phosphoethanolamine transport via ABC system (periplasm)
   ATP(4-) [cytosol] + 1-(sn-glycero-3-O-phosphonato)-1D-myo-inositol [periplasm] + water [cytosol] → ADP(3-) [cytosol] + 1-(sn-glycero-3-O-phosphonato)-1D-myo-inositol [cytosol] + hydron [cytosol] + hydrogenphosphate [cytosol]
   Genes: BAIKNLFN_00231 and BAIKNLFN_00232 and BAIKNLFN_00234 and BAIKNLFN_00233

199. sn-glycerol-3-phosphoserine transport via ABC system (periplasm)
   ATP(4-) [cytosol] + sn-glycero-3-phosphoserine(1-) [periplasm] + water [cytosol] → ADP(3-) [cytosol] + sn-glycero-3-phosphoserine(1-) [cytosol] + hydron [cytosol] + hydrogenphosphate [cytosol]
   Genes: BAIKNLFN_00231 and BAIKNLFN_00232 and BAIKNLFN_00234 and BAIKNLFN_00233

200. phosphatidate transport via ABC system (n-C16:0, periplasm)
   ATP(4-) [cytosol] + water [cytosol] + 1,2-dihexadecanoyl-sn-glycerol-3-phosphate(2-) [cytosol] → ADP(3-) [cytosol] + hydron [cytosol] + 1,2-dihexadecanoyl-sn-glycerol-3-phosphate(2-) [periplasm] + hydrogenphosphate [cytosol]
   Genes: BAIKNLFN_02517

201. D-alanyl-D-alanine (DalaDala) transport via ABC system (periplasm)
   D-alanyl-D-alanine zwitterion [periplasm] + ATP(4-) [cytosol] + water [cytosol] → ADP(3-) [cytosol] + D-alanyl-D-alanine zwitterion [cytosol] + hydron [cytosol] + hydrogenphosphate [cytosol]
   Genes: (BAIKNLFN_00336 and BAIKNLFN_00334 and BAIKNLFN_00335 and BAIKNLFN_00332 and BAIKNLFN_00333) or (BAIKNLFN_03433 and BAIKNLFN_03434 and BAIKNLFN_03438 and BAIKNLFN_03436 and BAIKNLFN_03437)

202. sn-glycerol-3-phosphoethanolamine transport via ABC system (periplasm)
   ATP(4-) [cytosol] + glycerophosphatidylethanolamine [periplasm] + water [cytosol] → ADP(3-) [cytosol] + glycerophosphatidylethanolamine [cytosol] + hydron [cytosol] + hydrogenphosphate [cytosol]
   Genes: BAIKNLFN_00231 and BAIKNLFN_00232 and BAIKNLFN_00234 and BAIKNLFN_00233

203. sn-glycerol-3-phosphocholine transport via ABC system (periplasm)
   ATP(4-) [cytosol] + choline alfoscerate [periplasm] + water [cytosol] → ADP(3-) [cytosol] + choline alfoscerate [cytosol] + hydron [cytosol] + hydrogenphosphate [cytosol]
   Genes: BAIKNLFN_00231 and BAIKNLFN_00232 and BAIKNLFN_00234 and BAIKNLFN_00233

204. 1,2 diacylglycerol transport via flipping (periplasm to cytoplasm, n-C14:1)
   1,2-di-(7Z-tetradecenoyl)-sn-glycerol [periplasm] → 1,2-di-(7Z-tetradecenoyl)-sn-glycerol [cytosol]

205. L-Prolinylglycine (Pro-Gly) transport via ABC system (periplasm)
   ATP(4-) [cytosol] + water [cytosol] + L-prolinylglycine zwitterion [periplasm] → ADP(3-) [cytosol] + hydron [cytosol] + hydrogenphosphate [cytosol] + L-prolinylglycine zwitterion [cytosol]
   Genes: BAIKNLFN_00336 and BAIKNLFN_00334 and BAIKNLFN_00332 and BAIKNLFN_00333 and BAIKNLFN_00335

206. Fructose transport via PEP:Pyr PTS (f6p generating) (periplasm)
   beta-D-fructofuranose [periplasm] + phosphonatoenolpyruvate [cytosol] → beta-D-fructofuranose 6-phosphate(2-) [cytosol] + pyruvate [cytosol]
   Genes: BAIKNLFN_03913 and BAIKNLFN_03912 and BAIKNLFN_04749 and BAIKNLFN_03914 and BAIKNLFN_04748

207. Glucose-6-phosphate transport via phosphate antiport (periplasm)
   D-glucopyranose 6-phosphate(2-) [periplasm] + 2 hydrogenphosphate [cytosol] → D-glucopyranose 6-phosphate(2-) [cytosol] + 2 hydrogenphosphate [periplasm]
   Genes: BAIKNLFN_00483

208. (S)-Propane-1,2-diol facilitated transport (periplasm)
   (S)-propane-1,2-diol [periplasm] ⇌ (S)-propane-1,2-diol [cytosol]

209. D-glucosamine transport via PEP:Pyr PTS (periplasm)
   2-ammonio-2-deoxy-D-glucopyranose [periplasm] + phosphonatoenolpyruvate [cytosol] → alpha-D-glucosamine 6-phosphate(1-) [cytosol] + pyruvate [cytosol]
   Genes: BAIKNLFN_04748 and BAIKNLFN_04749 and BAIKNLFN_03914 and BAIKNLFN_03912 and BAIKNLFN_03913

210. (R)-Propane-1,2-diol facilitated transport (periplasm)
   (R)-propane-1,2-diol [periplasm] ⇌ (R)-propane-1,2-diol [cytosol]

211. KDO(2)-lipid IV A transport via ABC system (periplasm)
   ATP(4-) [cytosol] + water [cytosol] + (KDO)2-lipid IVA(6-) [cytosol] → ADP(3-) [cytosol] + hydron [cytosol] + (KDO)2-lipid IVA(6-) [periplasm] + hydrogenphosphate [cytosol]
   Genes: BAIKNLFN_02517

212. Fructose-6-phosphate transport via phosphate antiport (periplasm)
   beta-D-fructofuranose 6-phosphate(2-) [periplasm] + 2 hydrogenphosphate [cytosol] → beta-D-fructofuranose 6-phosphate(2-) [cytosol] + 2 hydrogenphosphate [periplasm]
   Genes: BAIKNLFN_00483

213. propanal transport via channel (periplasm)
   propanal [cytosol] ⇌ propanal [periplasm]

214. D-Glucosamine 6-phosphate transport via phosphate antiport (periplasm)
   alpha-D-glucosamine 6-phosphate(1-) [periplasm] + 2 hydrogenphosphate [cytosol] → alpha-D-glucosamine 6-phosphate(1-) [cytosol] + 2 hydrogenphosphate [periplasm]
   Genes: BAIKNLFN_00483

215. phosphatidylethanolamine transport via ABC system (n-C16:0, periplasm)
   ATP(4-) [cytosol] + water [cytosol] + 1,2-dihexadecanoyl-sn-glycero-3-phosphoethanolamine zwitterion [cytosol] → ADP(3-) [cytosol] + hydron [cytosol] + 1,2-dihexadecanoyl-sn-glycero-3-phosphoethanolamine zwitterion [periplasm] + hydrogenphosphate [cytosol]
   Genes: BAIKNLFN_02517

216. 1,2 diacylglycerol transport via flipping (periplasm to cytoplasm, n-C14:0)
   1,2 ditetradecanoylglycerol [periplasm] → 1,2 ditetradecanoylglycerol [cytosol]

217. 1,2 diacylglycerol transport via flipping (periplasm to cytoplasm, n-C16:0)
   1,2-dipalmitoyl-sn-glycerol [periplasm] → 1,2-dipalmitoyl-sn-glycerol [cytosol]

218. 1,2 diacylglycerol transport via flipping (periplasm to cytoplasm, n-C18:0)
   1,2-dioctadecanoyl-sn-glycerol [periplasm] → 1,2-dioctadecanoyl-sn-glycerol [cytosol]

219. phosphatidate transport via ABC system (n-C14:0, periplasm)
   ATP(4-) [cytosol] + water [cytosol] + 1,2-dimyrsitoylphosphatidate(2-) [cytosol] → ADP(3-) [cytosol] + hydron [cytosol] + 1,2-dimyrsitoylphosphatidate(2-) [periplasm] + hydrogenphosphate [cytosol]
   Genes: BAIKNLFN_02517

220. 1,2 diacylglycerol transport via flipping (periplasm to cytoplasm, n-C12:0)
   1,2-dilauroyl-sn-glycerol [periplasm] → 1,2-dilauroyl-sn-glycerol [cytosol]

221. 2-Acyl-sn-glycero-3-phosphoethanolamine (n-C14:0) transporter via facilitated diffusion (periplasm)
   PE(0:0/14:0) [periplasm] → PE(0:0/14:0) [cytosol]
   Genes: BAIKNLFN_05212

222. 2-Acyl-sn-glycero-3-phosphoethanolamine (n-C16:0) transporter via facilitated diffusion (periplasm)
   2-hexadecanoyl-sn-glycero-3-phosphoethanolamine zwitterion [periplasm] → 2-hexadecanoyl-sn-glycero-3-phosphoethanolamine zwitterion [cytosol]
   Genes: BAIKNLFN_05212

223. 2-Acyl-sn-glycero-3-phosphoethanolamine (n-C18:0) transporter via facilitated diffusion (periplasm)
   2-octadecanoyl-sn-glycero-3-phosphoethanolamine [periplasm] → 2-octadecanoyl-sn-glycero-3-phosphoethanolamine [cytosol]
   Genes: BAIKNLFN_05212

224. phosphatidylethanolamine transport via ABC system (n-C18:0, periplasm)
   ATP(4-) [cytosol] + water [cytosol] + 1,2-distearoylphosphatidylethanolamine zwitterion [cytosol] → ADP(3-) [cytosol] + hydron [cytosol] + 1,2-distearoylphosphatidylethanolamine zwitterion [periplasm] + hydrogenphosphate [cytosol]
   Genes: BAIKNLFN_02517

225. L-Cysteinylglycine (Cys-Gly) transport via ABC system (periplasm)
   ATP(4-) [cytosol] + L-cysteinylglycine zwitterion [periplasm] + water [cytosol] → ADP(3-) [cytosol] + L-cysteinylglycine zwitterion [cytosol] + hydron [cytosol] + hydrogenphosphate [cytosol]
   Genes: BAIKNLFN_00336 and BAIKNLFN_00334 and BAIKNLFN_00335 and BAIKNLFN_00332 and BAIKNLFN_00333

226. 1,2 diacylglycerol transport via flipping (periplasm to cytoplasm, n-C16:1)
   1,2-di-palmitoleoyl-2-sn-glycerol [periplasm] → 1,2-di-palmitoleoyl-2-sn-glycerol [cytosol]

227. 1,2 diacylglycerol transport via flipping (periplasm to cytoplasm, n-C18:1)
   1,2-di-[(11Z)-octadecenoyl]glycerol [periplasm] → 1,2-di-[(11Z)-octadecenoyl]glycerol [cytosol]

228. Na+/Propionate symporter (periplasm)
   sodium(1+) [periplasm] + propionate [periplasm] → sodium(1+) [cytosol] + propionate [cytosol]
   Genes: BAIKNLFN_02695

229. D-xylonate reversible tranposrt (periplasm)
   D-xylonate [periplasm] ⇌ D-xylonate [cytosol]

230. 2-Deoxy-D-glucose transport via PEP:Pyr PTS (periplasm)
   2-deoxy-D-glucopyranose [periplasm] + phosphonatoenolpyruvate [cytosol] → 2-deoxy-D-glucopyranose 6-phosphate(2-) [cytosol] + pyruvate [cytosol]
   Genes: BAIKNLFN_04748 and BAIKNLFN_03912 and BAIKNLFN_03914 and BAIKNLFN_04749 and BAIKNLFN_03913

231. arbutin transport via PEP:Pyr PTS (periplasm)
   hydroquinone O-beta-D-glucopyranoside [periplasm] + phosphonatoenolpyruvate [cytosol] → arbutin 6-phosphate(2-) [cytosol] + pyruvate [cytosol]
   Genes: (BAIKNLFN_00540 and BAIKNLFN_04749 and BAIKNLFN_04748) or (BAIKNLFN_05076 and BAIKNLFN_04749 and BAIKNLFN_04748)

232. pyridoxal import
   pyridoxal [periplasm] → pyridoxal [cytosol]

233. Na+/ 2,3-Dioxo-L-gulonate symport (periplasm)
   2,3-diketogulonate [periplasm] + sodium(1+) [periplasm] → 2,3-diketogulonate [cytosol] + sodium(1+) [cytosol]
   Genes: BAIKNLFN_00375 and BAIKNLFN_00377 and BAIKNLFN_00376

234. pyridoxine import
   pyridoxine [periplasm] → pyridoxine [cytosol]

235. pyridoxamine import
   pyridoxaminium(1+) [periplasm] → pyridoxaminium(1+) [cytosol]

236. chitobiose transport via PEP:Pyr PTS (periplasm)
   N,N'-diacetylchitobiose [periplasm] + phosphonatoenolpyruvate [cytosol] → diacetylchitobiose-6'-phosphate(2-) [cytosol] + pyruvate [cytosol]
   Genes: BAIKNLFN_03785 and BAIKNLFN_03784 and BAIKNLFN_03783 and BAIKNLFN_04748 and BAIKNLFN_04749

237. F- efflux transport
   fluoride [cytosol] → fluoride [periplasm]
   Genes: BAIKNLFN_02157

238. 2,3-dihydroxypropane 1-sulfonate transporter
   3-sulfopropanediol(1-) [cytosol] → 3-sulfopropanediol(1-) [periplasm]
   Genes: BAIKNLFN_00700

239. sulfoquinovose transporter
   6-sulfo-alpha-D-quinovose(1-) [periplasm] → 6-sulfo-alpha-D-quinovose(1-) [cytosol]
   Genes: BAIKNLFN_00699

240. Quinate transport (periplasm)
   (-)-quinic acid [periplasm] ⇌ (-)-quinic acid [cytosol]

241. sn-Glycerol 2-phosphate transport via ABC system (periplasm)
   ATP(4-) [cytosol] + glycerol 2-phosphate(2-) [periplasm] + water [cytosol] → ADP(3-) [cytosol] + glycerol 2-phosphate(2-) [cytosol] + hydron [cytosol] + hydrogenphosphate [cytosol]
   Genes: BAIKNLFN_00231 and BAIKNLFN_00234 and BAIKNLFN_00232 and BAIKNLFN_00233

242. cystine efflux transport
   L-cystine [cytosol] → L-cystine [periplasm]
   Genes: BAIKNLFN_00821

243. pseudouridine transport via permease
   pseudouridine [periplasm] → pseudouridine [cytosol]
   Genes: BAIKNLFN_04412

244. Methane Transport(periplasm)
   methane [cytosol] → methane [periplasm]

245. copper transport out via permease (no H+)
   copper(1+) [cytosol] → copper(1+) [periplasm]
   Genes: BAIKNLFN_00085 or BAIKNLFN_01955 or BAIKNLFN_03288 or BAIKNLFN_02107 or BAIKNLFN_01179 or BAIKNLFN_05320 or BAIKNLFN_02410

246. CO2 transporter via diffusion (periplasm)
   carbon dioxide [periplasm] ⇌ carbon dioxide [cytosol]
   Genes: none (spontaneous)

247. acetaldehyde reversible transport (periplasm)
   acetaldehyde [periplasm] ⇌ acetaldehyde [cytosol]
   Genes: none (spontaneous)

248. formaldehyde transport via diffusion (periplasm)
   formaldehyde [periplasm] ⇌ formaldehyde [cytosol]
   Genes: none (spontaneous)

249. h2s transport (periplasm)
   hydrogen sulfide [cytosol] → hydrogen sulfide [periplasm]
   Genes: none (spontaneous)

250. hydrogen transport diffusion (periplasm)
   dihydrogen [periplasm] ⇌ dihydrogen [cytosol]
   Genes: none (spontaneous)

251. Methanol reversible transport via diffusion (periplasm)
   methanol [periplasm] ⇌ methanol [cytosol]
   Genes: none (spontaneous)

252. ethanol reversible transport via diffusion (periplasm)
   ethanol [periplasm] ⇌ ethanol [cytosol]
   Genes: none (spontaneous)

253. Dimethyl sulfoxide transport via diffusion (periplasm)
   dimethyl sulfoxide [periplasm] ⇌ dimethyl sulfoxide [cytosol]
   Genes: none (spontaneous)

254. D-allose transport via ABC system (periplasm)
   aldehydo-D-allose [periplasm] + ATP(4-) [cytosol] + water [cytosol] → ADP(3-) [cytosol] + aldehydo-D-allose [cytosol] + hydron [cytosol] + hydrogenphosphate [cytosol]
   Genes: GAP

255. Galactitol transport via PEP:Pyr PTS (periplasm)
   galactitol [periplasm] + phosphonatoenolpyruvate [cytosol] → galactitol 1-phosphate(2-) [cytosol] + pyruvate [cytosol]
   Genes: GAP

256. methylpshophonic acid abc transporter
   ATP(4-) [cytosol] + water [cytosol] + methylphosphonate(1-) [periplasm] → ADP(3-) [cytosol] + hydron [cytosol] + methylphosphonate(1-) [cytosol] + hydrogenphosphate [cytosol]
   Genes: GAP

257. L-valine transport via ABC system (periplasm)
   ATP(4-) [cytosol] + water [cytosol] + L-valine zwitterion [periplasm] → ADP(3-) [cytosol] + hydron [cytosol] + hydrogenphosphate [cytosol] + L-valine zwitterion [cytosol]
   Genes: BAIKNLFN_00238 and BAIKNLFN_00237 and BAIKNLFN_00241 and BAIKNLFN_00236 and BAIKNLFN_00235

258. L-valine transport out via proton antiport (periplasm)
   hydron [periplasm] + L-valine zwitterion [cytosol] → hydron [cytosol] + L-valine zwitterion [periplasm]
   Genes: (BAIKNLFN_05044 and BAIKNLFN_05043) or BAIKNLFN_01158

259. L-valine reversible transport via proton symport (periplasm)
   hydron [periplasm] + L-valine zwitterion [periplasm] → hydron [cytosol] + L-valine zwitterion [cytosol]
   Genes: BAIKNLFN_01889

260. L-alanine transport via ABC system (periplasm)
   L-alanine [periplasm] + ATP(4-) [cytosol] + water [cytosol] → ADP(3-) [cytosol] + L-alanine [cytosol] + hydron [cytosol] + hydrogenphosphate [cytosol]
   Genes: BAIKNLFN_00235 and BAIKNLFN_00237 and BAIKNLFN_00236 and BAIKNLFN_00241 and BAIKNLFN_00238

261. L-alanine export via facilited diffusion
   L-alanine [cytosol] → L-alanine [periplasm]
   Genes: BAIKNLFN_05032

262. L-alanine transport in via sodium symport (periplasm)
   L-alanine [periplasm] + sodium(1+) [periplasm] → L-alanine [cytosol] + sodium(1+) [cytosol]
   Genes: BAIKNLFN_01468

263. L-alanine transport in via proton symport (periplasm)
   L-alanine [periplasm] + hydron [periplasm] → L-alanine [cytosol] + hydron [cytosol]
   Genes: BAIKNLFN_01229 or BAIKNLFN_01094

264. L-cysteine uptake via ABC system (periplasm), EC 3.6.3.21
   ATP(4-) [cytosol] + L-cysteine zwitterion [periplasm] + water [cytosol] → ADP(3-) [cytosol] + L-cysteine zwitterion [cytosol] + hydron [cytosol] + hydrogenphosphate [cytosol]
   Genes: BAIKNLFN_04141 and BAIKNLFN_04143 and BAIKNLFN_04140

265. L-cysteine export via ABC system (cytoplasm to periplasm), EC 3.6.3.21
   ATP(4-) [cytosol] + L-cysteine zwitterion [cytosol] + water [cytosol] → ADP(3-) [cytosol] + L-cysteine zwitterion [periplasm] + hydron [cytosol] + hydrogenphosphate [cytosol]
   Genes: BAIKNLFN_02490 and BAIKNLFN_02489

266. L-cysteine export via facilitated transport
   L-cysteine zwitterion [cytosol] → L-cysteine zwitterion [periplasm]
   Genes: BAIKNLFN_04906 or BAIKNLFN_03377

267. L-leucine transport via ABC system (periplasm)
   ATP(4-) [cytosol] + water [cytosol] + L-leucine zwitterion [periplasm] → ADP(3-) [cytosol] + hydron [cytosol] + L-leucine zwitterion [cytosol] + hydrogenphosphate [cytosol]
   Genes: (BAIKNLFN_00236 and BAIKNLFN_00241 and BAIKNLFN_00238 and BAIKNLFN_00235 and BAIKNLFN_00237) or (BAIKNLFN_00239 and BAIKNLFN_00237 and BAIKNLFN_00236 and BAIKNLFN_00238 and BAIKNLFN_00235)

268. L-leucine transport out via proton antiport (periplasm)
   hydron [periplasm] + L-leucine zwitterion [cytosol] → hydron [cytosol] + L-leucine zwitterion [periplasm]
   Genes: BAIKNLFN_03892 or BAIKNLFN_01158

269. L-leucine reversible transport via proton symport (periplasm)
   hydron [periplasm] + L-leucine zwitterion [periplasm] → hydron [cytosol] + L-leucine zwitterion [cytosol]
   Genes: BAIKNLFN_01889

270. L-methionine transport via ABC system (periplasm)
   ATP(4-) [cytosol] + water [cytosol] + L-methionine [periplasm] → ADP(3-) [cytosol] + hydron [cytosol] + L-methionine [cytosol] + hydrogenphosphate [cytosol]
   Genes: BAIKNLFN_01658 and BAIKNLFN_01657 and BAIKNLFN_01659

271. L-methionine tranport out via proton antiport (periplasm)
   hydron [periplasm] + L-methionine [cytosol] → hydron [cytosol] + L-methionine [periplasm]
   Genes: BAIKNLFN_03892 or BAIKNLFN_01158

272. L-serine via sodium symport (periplasm)
   sodium(1+) [periplasm] + L-serine [periplasm] → sodium(1+) [cytosol] + L-serine [cytosol]
   Genes: BAIKNLFN_05502

273. L-serine export via facilitated transport
   L-serine [cytosol] → L-serine [periplasm]
   Genes: BAIKNLFN_03377

274. L-serine reversible transport via proton symport (periplasm)
   hydron [periplasm] + L-serine [periplasm] → hydron [cytosol] + L-serine [cytosol]
   Genes: BAIKNLFN_05167 or BAIKNLFN_05531

275. L-isoleucine transport via ABC system (periplasm)
   ATP(4-) [cytosol] + water [cytosol] + L-isoleucine zwitterion [periplasm] → ADP(3-) [cytosol] + hydron [cytosol] + L-isoleucine zwitterion [cytosol] + hydrogenphosphate [cytosol]
   Genes: BAIKNLFN_00237 and BAIKNLFN_00236 and BAIKNLFN_00241 and BAIKNLFN_00238 and BAIKNLFN_00235

276. L-isoleucine transport out via proton antiport (periplasm)
   hydron [periplasm] + L-isoleucine zwitterion [cytosol] → hydron [cytosol] + L-isoleucine zwitterion [periplasm]
   Genes: BAIKNLFN_01158

277. L-isoleucine reversible transport via proton symport (periplasm)
   hydron [periplasm] + L-isoleucine zwitterion [periplasm] → hydron [cytosol] + L-isoleucine zwitterion [cytosol]
   Genes: BAIKNLFN_01889

278. spermidine transport via ABC system (periplasm), EC 3.6.3.31
   ATP(4-) [cytosol] + water [cytosol] + spermidine(3+) [periplasm] → ADP(3-) [cytosol] + hydron [cytosol] + hydrogenphosphate [cytosol] + spermidine(3+) [cytosol]
   Genes: (BAIKNLFN_02891 and BAIKNLFN_02993 and BAIKNLFN_02892 and BAIKNLFN_02994) or (BAIKNLFN_03478 and BAIKNLFN_03479 and BAIKNLFN_03480 and BAIKNLFN_03481)

279. spermidine transport out via proton antiport (periplasm)
   hydron [periplasm] + spermidine(3+) [cytosol] → hydron [cytosol] + spermidine(3+) [periplasm]
   Genes: BAIKNLFN_03622 and BAIKNLFN_03621

280. Reduced glutathione via ABC system (periplasm)
   ATP(4-) [cytosol] + glutathionate(1-) [periplasm] + water [cytosol] → ADP(3-) [cytosol] + glutathionate(1-) [cytosol] + hydron [cytosol] + hydrogenphosphate [cytosol]
   Genes: BAIKNLFN_02434 and BAIKNLFN_02433 and BAIKNLFN_02432 and BAIKNLFN_02435

281. glutathione export via ABC system (cytoplasm to periplasm)
   ATP(4-) [cytosol] + glutathionate(1-) [cytosol] + water [cytosol] → ADP(3-) [cytosol] + glutathionate(1-) [periplasm] + hydron [cytosol] + hydrogenphosphate [cytosol]
   Genes: BAIKNLFN_02489 and BAIKNLFN_02490

282. glycine transport in via sodium symport (periplasm)
   glycine [periplasm] + sodium(1+) [periplasm] → glycine [cytosol] + sodium(1+) [cytosol]
   Genes: BAIKNLFN_01468

283. glycine transport via facillitated diffusion
   glycine [cytosol] ⇌ glycine [periplasm]
   Genes: BAIKNLFN_00801

284. glycine transport in via proton symport (periplasm)
   glycine [periplasm] + hydron [periplasm] → glycine [cytosol] + hydron [cytosol]
   Genes: BAIKNLFN_03895 or BAIKNLFN_01229

285. Fructoselysine transport via proton symport (periplasm)
   fructosyllysine(1+) [periplasm] + hydron [periplasm] → fructosyllysine(1+) [cytosol] + hydron [cytosol]
   Genes: BAIKNLFN_00152

286. psicoselysine transport via proton symport (periplasm)
   hydron [periplasm] + psicosyllysine(1+) [periplasm] → hydron [cytosol] + psicosyllysine(1+) [cytosol]
   Genes: BAIKNLFN_00152

287. beta-alanine transport in via proton symport (periplasm)
   beta-alanine [periplasm] + hydron [periplasm] → beta-alanine [cytosol] + hydron [cytosol]
   Genes: BAIKNLFN_01229

288. D-alanine transport in via proton symport (periplasm)
   D-alanine [periplasm] + hydron [periplasm] → D-alanine [cytosol] + hydron [cytosol]
   Genes: BAIKNLFN_01229

289. thymine transport out via proton antiport (periplasm)
   hydron [periplasm] + thymine [cytosol] → hydron [cytosol] + thymine [periplasm]

290. ethanolamine transport in via proton symport
   ethanolaminium(1+) [periplasm] + hydron [periplasm] → ethanolaminium(1+) [cytosol] + hydron [cytosol]

291. L-alanyl-L-glutamate transport in via proton symport (periplasm)
   L-alanyl-L-glutamate(1-) [periplasm] + hydron [periplasm] → L-alanyl-L-glutamate(1-) [cytosol] + hydron [cytosol]
   Genes: BAIKNLFN_03678 or BAIKNLFN_00278 or BAIKNLFN_01094 or BAIKNLFN_02234

292. L-alanyl-D-glutamate transport in via proton symport (periplasm)
   L-alanyl-D-glutamate(1-) [periplasm] + hydron [periplasm] → L-alanyl-D-glutamate(1-) [cytosol] + hydron [cytosol]
   Genes: BAIKNLFN_02234 or BAIKNLFN_03678 or BAIKNLFN_00278 or BAIKNLFN_01094

293. Biotin transport via proton symport (periplasm)
   biotinate [periplasm] + hydron [periplasm] → biotinate [cytosol] + hydron [cytosol]

294. D-tartrate transport via proton symport (3 H) (periplasm)
   3 hydron [periplasm] + D-tartrate(2-) [periplasm] → 3 hydron [cytosol] + D-tartrate(2-) [cytosol]
   Genes: BAIKNLFN_01086

295. quorum signal AI-2 exporter
   (2R,4S)-2-methyltetrahydrofuran-2,3,3,4-tetrol [cytosol] → (2R,4S)-2-methyltetrahydrofuran-2,3,3,4-tetrol [periplasm]
   Genes: BAIKNLFN_03644

296. autoinducer-2 ABC transporter
   ATP(4-) [cytosol] + water [cytosol] + (2R,4S)-2-methyltetrahydrofuran-2,3,3,4-tetrol [periplasm] → ADP(3-) [cytosol] + hydron [cytosol] + (2R,4S)-2-methyltetrahydrofuran-2,3,3,4-tetrol [cytosol] + hydrogenphosphate [cytosol]
   Genes: BAIKNLFN_03400 and BAIKNLFN_03403 and BAIKNLFN_03401 and BAIKNLFN_03402

297. cholate transport via proton antiport
   Cholate c [cytosol] + hydron [periplasm] → Cholate c [periplasm] + hydron [cytosol]
   Genes: BAIKNLFN_01385

298. 4-hydroxybenzoate transport out via antiporter
   4-hydroxybenzoate [cytosol] + hydron [periplasm] → 4-hydroxybenzoate [periplasm] + hydron [cytosol]
   Genes: BAIKNLFN_00024 and BAIKNLFN_00025

299. uric acid transporter
   hydron [periplasm] + 7H-purine-2,6,8-triol [periplasm] → hydron [cytosol] + 7H-purine-2,6,8-triol [cytosol]
   Genes: BAIKNLFN_05284

300. S-methylmethionine permease (periplasm)
   hydron [periplasm] + S-methyl-L-methionine [periplasm] → hydron [cytosol] + S-methyl-L-methionine [cytosol]
   Genes: GAP

301. L-galactonate transport via proton symport (periplasm)
   L-galactonate [periplasm] + hydron [periplasm] → L-galactonate [cytosol] + hydron [cytosol]
   Genes: GAP